One subsystem of AGORA 1.03 Mycobacterium avium subsp. avium ATCC 25291, a genome-scale metabolic model of Mycobacterium avium subsp. avium ATCC 25291: 5 reactions and 7 genes.

reaction | equation | compartment | EC | gene rule | PMID
2-dehydro-3-deoxy-6-phosphogalactonate aldolase | 2-Dehydro-3-deoxy-D-galactonate 6-phosphate <=> Glyceraldehyde 3-phosphate + pyruvate | cytosol | 4.1.2.21, 4.1.2.55 | g.2261.peg.366 | -
Galactokinase | ATP + D-Galactose => ADP + (2R,3R,4S,5R,6R)-3,4,5-trihydroxy-6-(hydroxymethyl)oxan-2-yl phosphate + H+ | cytosol | - | g.2261.peg.3478 | -
Galactose-1-Phosphate Uridylyltransferase | (2R,3R,4S,5R,6R)-3,4,5-trihydroxy-6-(hydroxymethyl)oxan-2-yl phosphate + H+ + UTP <=> Diphosphate + UDP-D-galactose(2-) | cytosol | 2.7.7.10, 2.7.7.64 | g.2261.peg.3632 | -
UDPglucose 4-Epimerase | UDPglucose <=> UDP-D-galactose(2-) | cytosol | 5.1.3.2 | g.2261.peg.3249 or g.2261.peg.3885 or g.2261.peg.3281 | -
UTP-Glucose-1-Phosphate Uridylyltransferase | D-Glucose 1-phosphate + H+ + UTP <=> Diphosphate + UDPglucose | cytosol | - | g.2261.peg.4334 | -

Genes: g.2261.peg.366, g.2261.peg.3478, g.2261.peg.3632, g.2261.peg.4334, g.2261.peg.3249, g.2261.peg.3885, g.2261.peg.3281

Subsystem: Galactose metabolism